Pyrimidine metabolism - Chlamydia psittaci M56
KEGG pathway cpsm00240
Organism: Chlamydia psittaci M56 (Prokaryotes > Bacteria > Chlamydiota > Chlamydia)
The steps and any description are KEGG's general ones. This genome's genes are matched to them by orthology.
Class: Metabolism > Nucleotide metabolism

Pyrimidine ribonucleotide biosynthesis, UMP => UDP/UTP,CDP/CTP (module M00052, complete in this genome)
(1) UMP <=> UDP. ATP + UMP <=> ADP + UDP (R00158, EC 2.7.4.22). Catalysed by uridylate kinase: pyrH (B602_0054).
(2) UDP <=> UTP. ATP + UDP <=> ADP + UTP (R00156, EC 2.7.4.6). Catalysed by nucleoside-diphosphate kinase: ndk (B602_0135).
(3) UTP => CTP. ATP + UTP + Ammonia <=> ADP + Orthophosphate + CTP (R00571, EC 6.3.4.2). Catalysed by CTP synthase: pyrG (B602_0642). Alternatively: ATP + UTP + L-Glutamine + H2O <=> ADP + Orthophosphate + CTP + L-Glutamate (R00573, EC 6.3.4.2). Catalysed by CTP synthase: pyrG.
(4) CTP <=> CDP. ATP + CDP <=> ADP + CTP (R00570, EC 2.7.4.6). Catalysed by nucleoside-diphosphate kinase: ndk.

Deoxyribonucleotide biosynthesis, ADP/GDP/CDP/UDP => dATP/dGTP/dCTP/dUTP (module M00053, complete in this genome)
(1) ADP => dADP. dADP + Thioredoxin disulfide + H2O <=> Thioredoxin + ADP (R02017, EC 1.17.4.1). Catalysed by ribonucleoside-diphosphate reductase alpha chain: B602_0834; ribonucleoside-diphosphate reductase beta chain: B602_0833.
(2) dADP => dATP. ATP + dADP <=> ADP + dATP (R01137, EC 2.7.4.6). Catalysed by nucleoside-diphosphate kinase: ndk.
(3) New starting compound: GDP => dGDP. dGDP + Thioredoxin disulfide + H2O <=> GDP + Thioredoxin (R02019, EC 1.17.4.1). Catalysed by ribonucleoside-diphosphate reductase alpha chain: B602_0834; ribonucleoside-diphosphate reductase beta chain: B602_0833.
(4) dGDP => dGTP. ATP + dGDP <=> ADP + dGTP (R01857, EC 2.7.4.6). Catalysed by nucleoside-diphosphate kinase: ndk.
(5) New starting compound: CDP => dCDP. dCDP + Thioredoxin disulfide + H2O <=> Thioredoxin + CDP (R02024, EC 1.17.4.1). Catalysed by ribonucleoside-diphosphate reductase alpha chain: B602_0834; ribonucleoside-diphosphate reductase beta chain: B602_0833.
(6) dCDP <=> dCTP. ATP + dCDP <=> ADP + dCTP (R02326, EC 2.7.4.6). Catalysed by nucleoside-diphosphate kinase: ndk.
(7) New starting compound: UDP => dUDP. dUDP + Thioredoxin disulfide + H2O <=> Thioredoxin + UDP (R02018, EC 1.17.4.1). Catalysed by ribonucleoside-diphosphate reductase alpha chain: B602_0834; ribonucleoside-diphosphate reductase beta chain: B602_0833.
(8) dUDP <=> dUTP. ATP + dUDP <=> ADP + dUTP (R02331, EC 2.7.4.6). Catalysed by nucleoside-diphosphate kinase: ndk.

Pyrimidine deoxyribonucleotide biosynthesis, UDP => dTTP (module M00938, partly present)
(1) UDP => dUDP. Reaction R02018 (B602_0834, B602_0833), as in step 7 of module M00053.
(2) dUDP <=> dUTP. Reaction R02331 (ndk), as in step 8 of module M00053.
(3) dUTP => dUMP. dUTP + H2O <=> dUMP + Diphosphate (R02100, EC 3.6.1.23). Catalysed by dUTP diphosphatase: dut (B602_0377).
(4) dUMP => dTMP. Reaction R02101 or R06613. No gene is listed for this step.
(5) dTMP => dTDP. ATP + dTMP <=> ADP + dTDP (R02094, EC 2.7.4.9). Catalysed by dTMP kinase: tmk (B602_0552).
(6) dTDP <=> dTTP. ATP + dTDP <=> ADP + dTTP (R02093, EC 2.7.4.6). Catalysed by nucleoside-diphosphate kinase: ndk.

Further reactions
  Orotate + 5-Phospho-alpha-D-ribose 1-diphosphate <=> Orotidine 5'-phosphate. Orotidine 5'-phosphate + Diphosphate <=> Orotate + 5-Phospho-alpha-D-ribose 1-diphosphate (R01870, EC 2.4.2.10). Catalysed by orotate phosphoribosyltransferase: B602_0147.
  UMP => Uridine. UMP + H2O <=> Uridine + Orthophosphate (R00963, EC 3.1.3.5). Catalysed by 5'/3'-nucleotidase: surE (B602_0565).
  dUMP => dUDP. ATP + dUMP <=> ADP + dUDP (R02098, EC 2.7.4.9). Catalysed by dTMP kinase: tmk.
  dUMP => Deoxyuridine. dUMP + H2O <=> Deoxyuridine + Orthophosphate (R02102, EC 3.1.3.5). Catalysed by 5'/3'-nucleotidase: surE.
  dTMP => Thymidine. dTMP + H2O <=> Thymidine + Orthophosphate (R01569, EC 3.1.3.5). Catalysed by 5'/3'-nucleotidase: surE.
  dTTP => dTMP. dTTP + H2O <=> dTMP + Diphosphate (R11323, EC 3.6.1.-). Catalysed by nucleoside triphosphate pyrophosphatase: maf (B602_0347).
  UTP => UMP. UTP + H2O <=> UMP + Diphosphate (R00662, EC 3.6.1.-). Catalysed by nucleoside triphosphate pyrophosphatase: maf.
  CTP => CMP. CTP + H2O <=> CMP + Diphosphate (R00515, EC 3.6.1.-). Catalysed by nucleoside triphosphate pyrophosphatase: maf.
  CMP => Cytidine. CMP + H2O <=> Cytidine + Orthophosphate (R00511, EC 3.1.3.5). Catalysed by 5'/3'-nucleotidase: surE.
  CMP <=> CDP. ATP + CMP <=> ADP + CDP (R00512, EC 2.7.4.25). Catalysed by CMP/dCMP kinase: cmk (B602_0196).
  dCMP => Deoxycytidine. dCMP + H2O <=> Deoxycytidine + Orthophosphate (R01664, EC 3.1.3.5). Catalysed by 5'/3'-nucleotidase: surE.
  dCMP <=> dCDP. ATP + dCMP <=> ADP + dCDP (R01665, EC 2.7.4.25). Catalysed by CMP/dCMP kinase: cmk.
  2'-Deoxy-5-hydroxymethylcytidine-5'-diphosphate => 2'-Deoxy-5-hydroxymethylcytidine-5'-triphosphate. 2'-Deoxy-5-hydroxymethylcytidine-5'-diphosphate + ATP <=> 2'-Deoxy-5-hydroxymethylcytidine-5'-triphosphate + ADP (R00139, EC 2.7.4.6). Catalysed by nucleoside-diphosphate kinase: ndk.
  dCTP => dUTP. dCTP + H2O <=> dUTP + Ammonia (R02325, EC 3.5.4.13). Catalysed by dCTP deaminase: dcd (B602_0440).
  3'-UMP => Uridine. 3'-UMP + H2O <=> Uridine + Orthophosphate (R01877, EC 3.1.3.6). Catalysed by 5'/3'-nucleotidase: surE.
  3'-CMP => Cytidine. 3'-CMP + H2O <=> Cytidine + Orthophosphate (R02370, EC 3.1.3.6). Catalysed by 5'/3'-nucleotidase: surE.

Modules complete in this genome
  Pyrimidine ribonucleotide biosynthesis, UMP => UDP/UTP,CDP/CTP (M00052)
  Deoxyribonucleotide biosynthesis, ADP/GDP/CDP/UDP => dATP/dGTP/dCTP/dUTP (M00053)
